C_symbiosum (DriesClose/Validation-PaRMMoSaHN): 3-hydroxypropanoate/4-hydroxybutanate cycle
Organism: an organism or community that the file does not name
36 reactions and 21 genes.

- H+ + H2CO3 <=> H2O + CO2 in the cytosol. carbonate hydro-lyase (carbon-dioxide-forming) (EC 4.2.1.1), encoded by NOEMGP_06440. KEGG R00132, R10092; MetaNetX MNXR100482.
- 2 Acetyl-CoA <=> CoA + Acetoacetyl-CoA in the cytosol. Acetyl-CoA:acetyl-CoA C-acetyltransferase (EC 2.3.1.16, 2.3.1.9), encoded by NOEMGP_10645 or NOEMGP_14215 or NOEMGP_15040. KEGG R00238; MetaNetX MNXR95194.
- NAD + (S)-3-Hydroxybutyryl-CoA <=> H+ + NADH + Acetoacetyl-CoA in the cytosol. (S)-3-Hydroxybutanoyl-CoA:NAD+ oxidoreductase (EC 1.1.1.35), encoded by NOEMGP_10635 or NOEMGP_14205 or NOEMGP_15045. KEGG R01975; MetaNetX MNXR100541.
- NADP + CoA + 3-Oxopropanoate <=> H+ + NADPH + Malonyl-CoA in the cytosol. 3-oxopropanoate:NADP+ oxidoreductase (CoA-malonylating) (EC 1.2.1.18), no gene assigned. KEGG R00740; MetaNetX MNXR106663.
- Acetyl-CoA + Butyryl-CoA <=> CoA + 3-Oxohexanoyl-CoA in the cytosol. butanoyl-CoA:acetyl-CoA C-butanoyltransferase (EC 2.3.1.9, 2.3.1.16), encoded by NOEMGP_10645 or NOEMGP_14215 or NOEMGP_15040. KEGG R01177; MetaNetX MNXR95196.
- NAD + (S)-Hydroxyhexanoyl-CoA <=> H+ + NADH + 3-Oxohexanoyl-CoA in the cytosol. (S)-Hydroxyhexanoyl-CoA:NAD+ oxidoreductase (EC 1.1.1.35), encoded by NOEMGP_10635 or NOEMGP_14205 or NOEMGP_15045. KEGG R04748; MetaNetX MNXR100543.
- ATP + H2CO3 + Propionyl-CoA => Phosphate + H+ + ADP + D-methylmalonyl-CoA in the cytosol. Propanoyl-CoA:carbon-dioxide ligase (ADP-forming) (EC 6.4.1.3), encoded by NOEMGP_03770 or NOEMGP_04045 or NOEMGP_11075. KEGG R01859; MetaNetX MNXR103100.
- (S)-3-Hydroxybutyryl-CoA <=> H2O + Crotonyl-CoA in the cytosol. (S)-3-Hydroxybutanoyl-CoA hydro-lyase (EC 4.2.1.55), encoded by NOEMGP_10640 or NOEMGP_10675 or NOEMGP_14210 or NOEMGP_15035. KEGG R03026; MetaNetX MNXR97883.
- (R)-3-Hydroxybutanoyl-CoA <=> H2O + Crotonyl-CoA in the cytosol. (3R)-3-Hydroxybutanoyl-CoA hydro-lyase (EC 4.2.1.55), encoded by NOEMGP_10640 or NOEMGP_10675 or NOEMGP_14210 or NOEMGP_15035. KEGG R03027; MetaNetX MNXR107898.
- H2O + H+ + Crotonyl-CoA <=> 3-Hydroxybutanoyl-CoA in the cytosol. rxn03874 (EC 4.2.1.55), encoded by NOEMGP_10640 or NOEMGP_10675 or NOEMGP_14210 or NOEMGP_15035. KEGG R05595; MetaNetX MNXR109706.
- 3-Hydroxypropanoyl-CoA <=> H2O + Acrylyl-CoA in the cytosol. 3-Hydroxypropionyl-CoA hydro-lyase (EC 4.2.1.116), encoded by NOEMGP_10640 or NOEMGP_10675 or NOEMGP_14210 or NOEMGP_15035. KEGG R03045; MetaNetX MNXR100691.
- NAD + (S)-3-Hydroxyhexadecanoyl-CoA <=> H+ + NADH + 3-Oxopalmitoyl-CoA in the cytosol. (S)-3-Hydroxyhexadecanoyl-CoA:NAD+ oxidoreductase (EC 1.1.1.35), encoded by NOEMGP_10635 or NOEMGP_14205 or NOEMGP_15045. KEGG R04737; MetaNetX MNXR100548.
- NAD + (S)-3-Hydroxydodecanoyl-CoA <=> H+ + NADH + 3-Oxododecanoyl-CoA in the cytosol. (S)-3-Hydroxydodecanoyl-CoA:NAD+ oxidoreductase (EC 1.1.1.35), encoded by NOEMGP_10635 or NOEMGP_14205 or NOEMGP_15045. KEGG R04741; MetaNetX MNXR100546.
- NAD + (S)-Hydroxydecanoyl-CoA <=> H+ + NADH + 3-Oxodecanoyl-CoA in the cytosol. (S)-Hydroxydecanoyl-CoA:NAD+ oxidoreductase (EC 1.1.1.35), encoded by NOEMGP_10635 or NOEMGP_14205 or NOEMGP_15045. KEGG R04743; MetaNetX MNXR100545.
- NAD + (S)-Hydroxyoctanoyl-CoA <=> H+ + NADH + 3-Oxooctanoyl-CoA in the cytosol. (S)-Hydroxyoctanoyl-CoA:NAD+ oxidoreductase (EC 1.1.1.35), encoded by NOEMGP_10635 or NOEMGP_14205 or NOEMGP_15045. KEGG R04745; MetaNetX MNXR100544.
- NAD + 3alpha,7alpha,24-Trihydroxy-5beta-cholestanoyl-CoA <=> H+ + NADH + 3alpha,7alpha-Dihydroxy-5beta-24-oxocholestanoyl-CoA in the cytosol. 3alpha,7alpha,24-trihydroxy-5beta-cholestanoyl-CoA:NAD+ oxidoreductase (EC 1.1.1.35), encoded by NOEMGP_10635 or NOEMGP_14205 or NOEMGP_15045. KEGG R04810; MetaNetX MNXR109134.
- NAD + 3alpha,7alpha,12alpha,24-Tetrahydroxy-5beta-cholestanoyl-CoA <=> H+ + NADH + 3alpha,7alpha,12alpha-Trihydroxy-5beta-24-oxocholestanoyl-CoA in the cytosol. 3alpha,7alpha,12alpha,24-tetrahydroxy-5beta-cholestanoyl-CoA:NAD+ oxidoreductase (EC 1.1.1.35), encoded by NOEMGP_10635 or NOEMGP_14205 or NOEMGP_15045. KEGG R04812; MetaNetX MNXR109136.
- NAD + (24R,25R)-3alpha,7alpha,12alpha,24-Tetrahydroxy-5beta-cholestan-26- oyl-CoA <=> H+ + NADH + 3alpha,7alpha,12alpha-Trihydroxy-5beta-24-oxocholestanoyl-CoA in the cytosol. 3alpha,7alpha,12alpha,24-tetrahydroxy-5beta-cholestanoyl-CoA:NAD+ oxidoreductase (EC 1.1.1.35), encoded by NOEMGP_10635 or NOEMGP_14205 or NOEMGP_15045.
- 4-Hydroxybutyryl-CoA => H2O + 3-Butenoyl-CoA in the cytosol. 4-hydroxybutanoyl-CoA hydro-lyase (EC 4.2.1.120), encoded by NOEMGP_21965. KEGG R05337; MetaNetX MNXR95008.
- NAD + (Hydroxymethylphenyl)succinyl-CoA <=> H+ + NADH + Benzoylsuccinyl-CoA in the cytosol. (3S)-3-Hydroxyacyl-CoA:NAD+ oxidoreductase (EC 1.1.1.35), encoded by NOEMGP_10635 or NOEMGP_14205 or NOEMGP_15045. KEGG R05575; MetaNetX MNXR109693.
- H+ + NADH + 3-Oxoadipyl-CoA => NAD + (3S)-3-Hydroxyadipyl-CoA in the cytosol. (S)-3-hydroxyacyl-CoA:NAD+ oxidoreductase (EC 1.1.1.35), encoded by NOEMGP_10635 or NOEMGP_14205 or NOEMGP_15045. KEGG R06941; MetaNetX MNXR100555.
- Acetyl-CoA + carboxybiotin => Malonyl-CoA + BIOT in the cytosol. Acetyl-CoA carbon-dioxide ligase (EC 2.1.3.15), encoded by NOEMGP_14460.
- NAD + (S)-3-Hydroxyacyl-CoA <=> H+ + NADH + 3-Oxoacyl-CoA in the cytosol. (3S)-3-Hydroxyacyl-CoA:NAD+ oxidoreductase (EC 1.1.1.35), encoded by NOEMGP_10635 or NOEMGP_14205 or NOEMGP_15045. KEGG R01778; MetaNetX MNXR100551.
- H+ + NADH + 3-Oxotetradecanoyl-CoA => NAD + (S)-3-Hydroxytetradecanoyl-CoA in the cytosol. (S)-3-Hydroxytetradecanoyl-CoA:NAD+ oxidoreductase (EC 1.1.1.35), encoded by NOEMGP_10635 or NOEMGP_14205 or NOEMGP_15045. KEGG R04739; MetaNetX MNXR100547.
- NAD + 3-Hydroxy-OPC8-CoA <=> H+ + NADH + 3-Oxo-OPC8-CoA in the cytosol. rxn07680 (EC 1.1.1.35), encoded by NOEMGP_10635 or NOEMGP_14205 or NOEMGP_15045. KEGG R07890; MetaNetX MNXR111473.
- NAD + 3-Hydroxy-OPC6-CoA <=> H+ + NADH + 3-Oxo-OPC6-CoA in the cytosol. rxn07684 (EC 1.1.1.35), encoded by NOEMGP_10635 or NOEMGP_14205 or NOEMGP_15045. KEGG R07894; MetaNetX MNXR111477.
- NAD + 3-Hydroxy-OPC4-CoA <=> H+ + NADH + 3-Oxo-OPC4-CoA in the cytosol. rxn07688 (EC 1.1.1.35), encoded by NOEMGP_10635 or NOEMGP_14205 or NOEMGP_15045. KEGG R07898; MetaNetX MNXR111481.
- NAD + 3-Hydroxy-5-methylhex-4-enoyl-CoA <=> H+ + NADH + 5-Methyl-3-oxo-4-hexenoyl-CoA in the cytosol. 3-hydroxy-5-methylhex-4-enoyl-CoA:NAD+ oxidoreductase (EC 1.1.1.35), encoded by NOEMGP_10635 or NOEMGP_14205 or NOEMGP_15045. KEGG R08094; MetaNetX MNXR111673.
- NAD + (S)-3-Hydroxyoctadecanoyl-CoA => H+ + NADH + 3-Oxostearoyl-CoA in the cytosol. 3-hydroxyacyl-CoA dehydrogenase (3-oxooctadecanoyl-CoA) (EC 1.1.1.35), encoded by NOEMGP_10635 or NOEMGP_14205 or NOEMGP_15045.
- 4 H+ + ATP + H2CO3 + Butyryl-CoA => Phosphate + ADP + Ethylmalonyl-CoA in the cytosol. butanoyl-CoA:carbon-dioxide ligase (ADP-forming) (EC 6.4.1.3), encoded by NOEMGP_03770 or NOEMGP_04045 or NOEMGP_11075. KEGG R08924; MetaNetX MNXR112415.
- NAD + (2R)-3-hydroxy-2-methylpropanoate <=> H+ + NADH + (2S)-2-methyl-3-oxopropanoate in the cytosol. 3-Hydroxy-2-methylpropanoate:NAD+ oxidoreductase (EC 1.1.1.35), encoded by NOEMGP_10635 or NOEMGP_14205 or NOEMGP_15045.
- H+ + NADPH + Succinyl-CoA <=> NADP + CoA + 4-Oxobutanoate in the cytosol. succinate-semialdehyde:NADP+ oxidoreductase (CoA-acylating) (EC 1.2.1.76), encoded by NOEMGP_11310 or NOEMGP_12045 or NOEMGP_12995.
- H+ + NADPH + 3-Oxopropanoate => NADP + Hydracrylic acid in the cytosol. 3-hydroxypropionate:NADP+ oxidoreductase (EC 1.1.1.298), encoded by NOEMGP_14250.
- 4-Hydroxybutyryl-CoA => H2O + Crotonyl-CoA in the cytosol. 4-hydroxybutanoyl-CoA dehydratase (EC 4.2.1.120), encoded by NOEMGP_21965.
- ATP + H2CO3 + Holo-[carboxylase] => Phosphate + H+ + ADP + Carboxybiotin-carboxyl-carrier protein in the cytosol. biotin-carboxyl-carrier-protein:carbon-dioxide ligase (ADP-forming) (EC 6.3.4.14), encoded by NOEMGP_14455. KEGG R04385; MetaNetX MNXR96330.
- Acetyl-CoA + Carboxybiotin-carboxyl-carrier protein => Malonyl-CoA + Holo-[carboxylase] in the cytosol. Acetyl-CoA:carbon-dioxide ligase (ADP-forming) (EC 2.1.3.15), encoded by NOEMGP_14460. KEGG R04386; MetaNetX MNXR95220.

Genes: NOEMGP_06440, NOEMGP_10645, NOEMGP_14215, NOEMGP_15040, NOEMGP_03770, NOEMGP_04045, NOEMGP_11075, NOEMGP_10635, NOEMGP_14205, NOEMGP_15045, NOEMGP_10640, NOEMGP_10675, NOEMGP_14210, NOEMGP_15035, NOEMGP_21965, NOEMGP_14460, NOEMGP_14455, NOEMGP_11310, NOEMGP_12045, NOEMGP_12995, NOEMGP_14250